Cardiolipin Biosynthesis CL(i-14:0/16:0/a-17:0/19:0) (SMP0315709)

Organism: Mus musculus
Category: Metabolite Pathway / Metabolic

Description:
Cardiolipin (CL) is an important component of the inner mitochondrial membrane where it constitutes about 20% of the total lipid composition. It is essential for the optimal function of numerous enzymes that are involved in mitochondrial energy metabolism (Wikipedia). Cardiolipin biosynthesis occurs mainly in the mitochondria, but there also exists an alternative synthesis route for CDP-diacylglycerol that takes place in the endoplasmic reticulum. This second route may supplement this pathway. All membrane-localized enzymes are coloured dark green in the image. First, dihydroxyacetone phosphate (or glycerone phosphate) from glycolysis is used by the cytosolic enzyme glycerol-3-phosphate dehydrogenase [NAD(+)] to synthesize sn-glycerol 3-phosphate. Second, the mitochondrial outer membrane enzyme glycerol-3-phosphate acyltransferase esterifies an acyl-group to the sn-1 position of sn-glycerol 3-phosphate to form 1-acyl-sn-glycerol 3-phosphate (lysophosphatidic acid or LPA). Third, the enzyme 1-acyl-sn-glycerol-3-phosphate acyltransferase converts LPA into phosphatidic acid (PA or 1,2-diacyl-sn-glycerol 3-phosphate) by esterifying an acyl-group to the sn-2 position of the glycerol backbone. PA is then transferred to the inner mitochondrial membrane to continue cardiolipin synthesis. Fourth, magnesium-dependent phosphatidate cytidylyltransferase catalyzes the conversion of PA into CDP-diacylglycerol. Fifth, CDP-diacylglycerol--glycerol-3-phosphate 3-phosphatidyltransferase synthesizes phosphatidylglycerophosphate (PGP). Sixth, phosphatidylglycerophosphatase and protein-tyrosine phosphatase dephosphorylates PGP to form phosphatidylglycerol (PG). Last, cardiolipin synthase catalyzes the synthesis of cardiolipin by transferring a phosphatidyl group from a second CDP-diacylglycerol to PG. It requires a divalent metal cation cofactor.

References:
PMID 3027100, PMID 3755721, PMID 3015943, PMID 1721057, PMID 16682971, PMID 16141072